Riboflavin metabolism in Clostridium acetobutylicum (strain EA 2018)
Subsystem of Path2Models BMID000000142529, a genome-scale metabolic model of Clostridium acetobutylicum (strain EA 2018). It holds 9 reactions and 5 genes.
The model assigns no subsystems; reactions are grouped by the KEGG pathway of their KEGG reaction, so a group may be only a fragment of its pathway. Arrows are two-way because the pipeline did not curate directions.

1. ATP:FMN adenylyltransferase, EC 2.7.7.2
   H(+) + ATP + flavin mononucleotide <=> diphosphate(3-) + FAD  (intracellular)
   Genes: CEA_G1819

2. GTP 7,8-8,9-dihydrolase (diphosphate-forming), EC 3.5.4.25
   3 H2O + GTP <=> 2 H(+) + diphosphate(3-) + formate + 2,5-diamino-4-hydroxy-6-(5-phosphonatoribosylamino)pyrimidine(3-)  (intracellular)
   Genes: CEA_G0605

3. 2,5-Diamino-6-hydroxy-4-(5-phosphoribosylamino)-pyrimidine 2-aminohydrolase, EC 3.5.4.26
   H(+) + H2O + 2,5-diamino-4-hydroxy-6-(5-phosphonatoribosylamino)pyrimidine(3-) <=> NH4(+) + 5-amino-6-(5-phospho-D-ribosylamino)uracil  (intracellular)
   Genes: CEA_G0603

4. 5-amino-6-(5-phosphoribitylamino)uracil:NADP+ 1'-oxidoreductase, EC 1.1.1.193
   H(+) + 5-amino-6-(5-phospho-D-ribosylamino)uracil + NADPH <=> 5-amino-6-(5-phospho-D-ribitylamino)uracil + NADP(+)  (intracellular)
   Genes: CEA_G0603

5. D-ribulose 5-phosphate formate-lyase (L-3,4-dihydroxybutan-2-one 4-phosphate-forming), EC 4.1.99.12
   H(+) + 1-deoxy-L-glycero-tetrulose 4-phosphate + formate <=> D-ribulose 5-phosphate(2-)  (intracellular)
   Genes: CEA_G0605

6. ATP:riboflavin 5'-phosphotransferase, EC 2.7.1.26
   H(+) + flavin mononucleotide + ADP <=> riboflavin + ATP  (intracellular)
   Genes: CEA_G1819

7. 6,7-Dimethyl-8-(1-D-ribityl)lumazine:6,7-dimethyl-8-(1-D-ribityl)lumazine 2,3-butanediyltransferase, EC 2.5.1.9
   H(+) + riboflavin + 5-amino-6-(D-ribitylamino)uracil <=> H(+) + 2 6,7-dimethyl-8-(1-D-ribityl)lumazine  (intracellular)
   Genes: CEA_G0604

8. 5-amino-6-(D-ribitylamino)uracil butanedionetransferase, EC 2.5.1.78, 2.5.1.9
   H(+) + 6,7-dimethyl-8-(1-D-ribityl)lumazine + 2 H2O + phosphate <=> H(+) + 1-deoxy-L-glycero-tetrulose 4-phosphate + 5-amino-6-(D-ribitylamino)uracil  (intracellular)
   Genes: CEA_G0606

9. CTP:riboflavin 5'-phosphotransferase, EC 2.7.1.161
   H(+) + CDP + flavin mononucleotide <=> riboflavin + CTP(3-)  (intracellular)
   Genes: CEA_G1819